Vitamin B2 metabolism in Haemophilus parainfluenzae ATCC 33392
Subsystem of AGORA2 Haemophilus parainfluenzae ATCC 33392, a genome-scale metabolic model of Haemophilus parainfluenzae ATCC 33392, version 2.01. It holds 13 reactions and 14 genes.
Reactions are grouped by the subsystem they have in other AGORA2 strains.

reaction | equation | compartment | EC | gene rule | PMID
3,4-Dihydroxy-2-butanone-4-phosphate synthase | D-ribulose 5-phosphate(2-) -> 3,4-dihydroxy-2-butanone 4-phosphate + Formate + H+ | cytoplasm | 4.1.99.12 | 888828.3.1553_6.peg | -
riboflavin synthase | 4-(1-D-Ribitylamino)-5-aminouracil + 3,4-dihydroxy-2-butanone 4-phosphate -> 6,7-Dimethyl-8-(1-D-ribityl)lumazine + 2 H2O + phosphate | cytoplasm | 2.5.1.9 | 888828.3.629_8.peg | -
riboflavin synthase | 2 6,7-Dimethyl-8-(1-D-ribityl)lumazine -> 4-(1-D-Ribitylamino)-5-aminouracil + Riboflavin | cytoplasm | 2.5.1.9 | 888828.3.471_10.peg | -
Riboflavin Kinase | ATP + Riboflavin -> ADP + FMN + H+ | cytoplasm | 2.7.1.26 | 888828.3.1906_17_19.peg | -
FMN Adenylyltransferase | ATP + FMN + H+ -> FAD + Diphosphate | cytoplasm | 2.7.7.2 | 888828.3.1906_17_19.peg | -
diaminohydroxyphosphoribosylaminopryrimidine deaminase (25drapp) | 2,5-Diamino-6-(ribosylamino)-4-(3H)-pyrimidinone 5-phosphate + H2O + H+ -> 5-Amino-6-(5-phosphoribosylamino)uracil + Ammonium | cytoplasm | 3.5.4.26 | 888828.3.363_2_5.peg | -
5-amino-6-(5-phosphoribosylamino)uracil reductase | 5-Amino-6-(5-phosphoribosylamino)uracil + H+ + NADPH -> 5-Amino-6-(5-phosphoribitylamino)uracil + NADP+ | cytoplasm | 1.1.1.193 | 888828.3.363_2_5.peg | -
pyrimidine phosphatase | 5-Amino-6-(5-phosphoribitylamino)uracil + H2O -> 4-(1-D-Ribitylamino)-5-aminouracil + phosphate | cytoplasm | 3.1.3.- | - | -
Ferroxidase | 4 Fe2+ + 4 H+ + O2 -> 4 Fe3+ + 2 H2O | cytoplasm | 1.16.3.1 | HMPREF9953_RS07995 | -
GTP cyclohydrolase II | GTP + 3 H2O -> 2,5-Diamino-6-hydroxy-4-(5-phosphoribosylamino)-pyrimidine + Formate + 2 H+ + Diphosphate | cytoplasm | 3.5.4.25 | 888828.3.923.peg | -
diaminohydroxyphosphoribosylaminopyrimidine deaminase | 2,5-Diamino-6-hydroxy-4-(5-phosphoribosylamino)-pyrimidine + H2O + H+ -> 5-Amino-6-(5-phosphoribosylamino)uracil + Ammonium | cytoplasm | 3.5.4.26 | HMPREF9953_RS01350 and HMPREF9953_RS01350 | -
GTP diphosphokinase | ATP + GTP -> AMP + Guanosine 3-diphosphate 5-triphosphate + H+ | cytoplasm | 2.7.6.5 | HMPREF9953_RS06015 or HMPREF9953_RS01130 | -
5-Nucleotidase (dTMP) | H2O + NMN -> phosphate + N-Ribosylnicotinamide | cytoplasm | 3.1.3.35, 3.1.3.5, 3.1.3.89 | HMPREF9953_RS00130 or HMPREF9953_RS09690 or HMPREF9953_RS02970 or HMPREF9953_RS05485 | -